One subsystem of Bifidobacterium adolescentis ATCC 15703 (Anna-cell/mimeco), a genome-scale metabolic model of Bifidobacterium adolescentis ATCC 15703: 11 reactions and 10 genes.

1. acetaldehyde dehydrogenase (acetylating), EC 1.2.1.10
   Acetaldehyde + CoA + NAD+ <=> Acetyl-CoA + H+ + NADH  (cytosol)
   Genes: 367928.17.peg.346

2. Acetyl-CoA:carbon-dioxide ligase (ADP-forming), EC 6.4.1.2
   Acetyl-CoA + Carboxybiotin-carboxyl-carrier protein => Holocarboxylase (biotin covalent bound to Lys residue of apoC) + Malonyl-CoA  (cytosol)
   Genes: 367928.17.peg.277 and 367928.17.peg.277

3. phosphotransacetylase, EC 2.3.1.8
   Acetyl-CoA + phosphate <=> Acetyl phosphate + CoA  (cytosol)
   Genes: 367928.17.peg.736

4. acetate kinase, EC 2.7.2.1
   Acetate + ATP <=> Acetyl phosphate + ADP  (cytosol)
   Genes: 367928.17.peg.737

5. 2-Oxogluterate synthase, EC 1.2.4.2, 1.8.1.4, 2.3.1.61
   CO2 + NADH + Succinyl-CoA => 2-Oxoglutarate + CoA + NAD+  (cytosol)
   Genes: 367928.6.peg.1024

6. alcohol dehydrogenase (glycerol), EC 1.1.1.1
   D-Glyceraldehyde + H+ + NADH <=> Glycerol + NAD+  (cytosol)
   Genes: 367928.17.peg.346

7. L-Lactate dehydrogenase, irreversible
   2 Ferricytochrome c + L-lactate => 2 Ferrocytochrome C + 2 H+ + Pyruvate  (cytosol)
   Genes: 367928.17.peg.1204

8. pyruvate formate lyase, EC 2.3.1.54
   CoA + Pyruvate => Acetyl-CoA + Formate  (cytosol)
   Genes: 367928.17.peg.1076 or 367928.17.peg.1075

9. L-Lactate dehydrogenase (ubiquinone), EC 1.1.2.3
   L-lactate + Ubiquinone-8 => Pyruvate + Ubiquinol-8  (cytosol)
   Genes: 367928.17.peg.1204

10. L-Lactate dehydrogenase (menaquinone), EC 1.1.2.3
   L-lactate + Menaquinone 8 => Menaquinol 8 + Pyruvate  (cytosol)
   Genes: 367928.17.peg.1204

11. phosphoenolpyruvate carboxylase, reversible, EC 4.1.1.31
   H+ + Oxaloacetate + phosphate <=> CO2 + H2O + Phosphoenolpyruvate  (cytosol)
   Genes: 367928.17.peg.19 or 367928.17.peg.14

Genes: 367928.17.peg.346, 367928.17.peg.277, 367928.17.peg.737, 367928.6.peg.1024, 367928.17.peg.1204, 367928.17.peg.1076, 367928.17.peg.1075, 367928.17.peg.19, 367928.17.peg.14, 367928.17.peg.736

Subsystem: Pyruvate metabolism